One subsystem of CP073105 (sDiegoMart/coralme), a genome-scale metabolic model of an organism or community that the file does not name: 3 reactions and 2 genes.
The model file names no subsystems; reactions are grouped by the subsystem or pathway that their identifiers have in BiGG, VMH, KEGG or MetaCyc, so a group may be only a fragment of its pathway.

- P-Cresol [periplasm] <-> P-Cresol [extracellular space]. P-cresol transport vis diffusion (extra-organism to periplasm), no gene assigned.
- NAD+ + Benzyl alcohol -> H+ + NADH + Benzaldehyde in the cytosol. Benzyl alcohol dehydrogenase (EC 1.1.1.1, 1.1.1.21, 1.1.1.90), encoded by pWW0_128.
- H2O + NAD+ + Benzaldehyde -> 2 H+ + NADH + Benzoate in the cytosol. Benzaldehyde dehydrogenase (EC 1.2.1.28, 1.2.1.29), encoded by pWW0_131.

Subsystem: Aromatic Compound degradation